KBase model GCF_002215215.1: Exchange and demand reactions
Organism: Granulosicoccus antarcticus IMCC3135
111 reactions.

Boundary reactions, extracellular space, leaves the system: Gly-Gln; L-Serine; Amylotriose; BET; Gly-Cys; D-Alanine; L-Aspartate; D-Mannitol; Ubiquinone-8; Sulfoacetate; hexanesulfonate; Acetoacetate; Gly-Met; Taurine; Spermidine; Maltohexaose; L-Cysteate; gly-asp-L; Vitamin B12; N-Acetyl-D-glucosamine; L-Alanine; Fumarate; Butyrate; Gly-Phe; Ornithine; Thyminose; Glycerol-3-phosphate; Isethionate; Thiamin; Sorbitol; Hg2+; Sucrose; Maltose; Nitrite; MOPS; Ala-His; Ursin; Cys-Gly; H2S2O3; Ala-Gln; L-Valine; Cd2+; Cbl; L-alanylglycine; Ala-Leu; L-Glutamate; GLUM; L-Histidine; Pb; CO2; Succinate; Vitamin B12r; L-Arginine; Gly-Tyr; (R)-3-Hydroxybutanoate; ala-L-asp-L; Gly-Leu; methanesulfonate; ala-L-glu-L; L-Lysine; Nitrate; gly-glu-L; met-L-ala-L; ocdca; L-Tyrosine; Palmitate; L-Tryptophan; Xylose; L-Leucine; Ubiquinol-8; 4-Hydroxy-benzylalcohol; D-Ribose; gly-pro-L; Myristic acid; PPi; Putrescine; TRHL; L-Proline; ethanesulfonate; Salicin; L-Isoleucine; Dulcose; D-Mannose; L-Phenylalanine; butanesulfonate; Choline; Urea; ala-L-Thr-L; gly-asn-L; Citrate; D-Fructose.
Boundary reactions, extracellular space, both ways: Ca2+; O2; H+; Sulfate; Mn2+; Cl-; fe3; K+; Co2+; Phosphate; Cu2+; Zn2+; Mg; D-Glucose; NH3; Na+; H2O.
Boundary reactions, cytosol, leaves the system: Biomass; glycogen(n-1); S-Adenosyl-4-methylthio-2-oxobutanoate.